Prokaryote_Universal (emmamglass/reconstructor): L-ascorbate biosynthesis II (L-gulose pathway)
Organism: an organism or community that the file does not name
5 reactions.
The model file names no subsystems; reactions are grouped by the subsystem or pathway that their identifiers have in BiGG, VMH, KEGG or MetaCyc, so a group may be only a fragment of its pathway.

1. RXN4FS-8 (rxn26774_c)
   Phosphate + GDP-L-gulose <-> GDP + L-Gulose 1-phosphate  (cytosol)

2. RXN4FS-9 (rxn26775_c)
   H2O + L-Gulose 1-phosphate -> Phosphate + L-Gulose  (cytosol)

3. RXN4FS-10 (rxn26757_c)
   L-Gulose -> 2 H+ + L-Gulonolactone  (cytosol)

4. rxn44140_c
   L-Gulonolactone + 2 Cytochromes-C-Oxidized <-> L-Ascorbate + 3 H+ + 2 A-REDUCED-TORY-PROTEIN  (cytosol)

5. L-gulose 1-dehydrogenase (rxn45565_c)
   NAD + L-Gulose <-> NADH + H+ + L-Gulonolactone  (cytosol)